EMBL GEMs Bacteroides salyersiae WAL 10018 DSM 18765 JCM 12988: Threonine and Lysine Metabolism
Organism: Bacteroides salyersiae WAL 10018 DSM 18765 JCM 12988
12 reactions and 13 genes.
The model file names no subsystems; reactions are grouped by the subsystem or pathway that their identifiers have in BiGG, VMH, KEGG or MetaCyc, so a group may be only a fragment of its pathway.

reaction | equation | compartment | EC | gene rule | PMID
Aspartate kinase | L-Aspartate + ATP <=> 4-Phospho-L-aspartate + ADP | cytosol | 2.7.2.4 | WP_005926350.1 or RB604_RS17450 | -
Aspartate-semialdehyde dehydrogenase | L-Aspartate 4-semialdehyde + NADP+ + Phosphate <=> 4-Phospho-L-aspartate + H+ + NADPH | cytosol | 1.2.1.11 | RB604_RS06215 | -
L-allo-threonine dehydrogenase | L-Allo-threonine + NADP+ <=> L-2-Amino-3-oxobutanoate + H+ + NADPH | cytosol | 1.1.1.381 | WP_005923603.1 | -
Homoserine dehydrogenase (NADPH) | L-Homoserine + NADP+ <=> L-Aspartate 4-semialdehyde + H+ + NADPH | cytosol | 1.1.1.3 | WP_005926350.1 | -
Dihydrodipicolinate synthase | L-Aspartate 4-semialdehyde + Pyruvate => 2,3-Dihydrodipicolinate + H+ + 2 H2O | cytosol | - | WP_005931690.1 | -
Dihydrodipicolinate reductase (NADPH) | 2,3-Dihydrodipicolinate + H+ + NADPH => NADP+ + 2,3,4,5-Tetrahydrodipicolinate | cytosol | 1.3.1.26 | dapB | -
Tetrahydrodipicolinate succinylase | H2O + Succinyl-CoA + 2,3,4,5-Tetrahydrodipicolinate => CoA + N-Succinyl-2-L-amino-6-oxoheptanedioate | cytosol | 2.3.1.117 | WP_005934111.1 or WP_005934124.1 | -
Succinyldiaminopimelate transaminase | 2-Oxoglutarate + N-Succinyl-LL-2,6-diaminoheptanedioate <=> L-Glutamate + N-Succinyl-2-L-amino-6-oxoheptanedioate | cytosol | 2.6.1.17 | WP_005933647.1 | -
Succinyl-diaminopimelate desuccinylase | H2O + N-Succinyl-LL-2,6-diaminoheptanedioate => LL-2,6-Diaminoheptanedioate + Succinate | cytosol | 3.5.1.18 | RB604_RS05915 | -
Diaminopimelate epimerase | LL-2,6-Diaminoheptanedioate <=> Meso-2,6-Diaminoheptanedioate | cytosol | 5.1.1.7 | dapF | -
Diaminopimelate decarboxylase | Meso-2,6-Diaminoheptanedioate + H+ => CO2 + L-Lysine | cytosol | 4.1.1.20 | lysA | -
Threonine synthase | H2O + O-Phospho-L-homoserine => Phosphate + L-Threonine | cytosol | 4.2.3.1 | WP_005926345.1 | -

Genes: RB604_RS06215, WP_005926350.1, RB604_RS17450, WP_005923603.1, lysA, dapF, dapB, WP_005931690.1, RB604_RS05915, WP_005933647.1, WP_005934111.1, WP_005934124.1, WP_005926345.1